One subsystem of Model Exported from COBRA Toolbox (WalhoutLab/eFPA), a genome-scale metabolic model of an organism or community that the file does not name: 23 reactions and 40 genes.

- H+ + L-Serine + Fatty acyl (C17:iso) coa -> CO2 + CoA + 3-Dehydrosphinganine in the cytoplasm. RC01281 (EC 2.3.1.50), encoded by sptl-1 or sptl-2 or sptl-3.
- H+ + NADPH + 3-Dehydrosphinganine -> NADP+ + Sphinganine in the cytoplasm. RC02978 (EC 1.1.1.102), encoded by TBD.
- R total Coenzyme A + Sphinganine <-> H+ + CoA + dihydroceramide in the cytoplasm. RC06517 (EC 2.3.1.24), encoded by hyl-1 or hyl-2 or lagr-1.
- H2O + dihydroceramide -> R total + Sphinganine in the cytoplasm. RC06518 (EC 3.5.1.23), encoded by W02F12.2.
- ATP + Sphinganine -> H+ + ADP + Sphinganine 1-phosphate in the cytoplasm. RC02976 (EC 2.7.1.91), encoded by sphk-1.
- Sphinganine 1-phosphate -> Ethanolamine phosphate + 15-methylhexadecanal in the cytoplasm. RC02464 (EC 4.1.2.27), encoded by spl-1 or tag-38.
- H2O + Sphinganine 1-phosphate -> Phosphate + Sphinganine in the cytoplasm. RC06520 (EC 3.1.3.4), encoded by F13E6.5 or F53C3.13 or T28D9.3.
- H+ + O2 + NADPH + dihydroceramide -> 2 H2O + NADP+ + ceramide in the cytoplasm. RC06519 (EC 1.14.-.-), encoded by F33D4.4 or ttm-5.
- R total Coenzyme A + Sphingosine <-> H+ + CoA + ceramide in the cytoplasm. RC01496 (EC 2.3.1.24), encoded by hyl-1 or hyl-2 or lagr-1.
- H2O + ceramide -> R total + Sphingosine in the cytoplasm. RC01494 (EC 3.5.1.23), encoded by W02F12.2 or asah-2 or asah-1.
- ATP + Sphingosine -> H+ + ADP + Sphingosine 1-phosphate in the cytoplasm. RC01926 (EC 2.7.1.91), encoded by sphk-1.
- H2O + Sphingosine 1-phosphate -> Phosphate + Sphingosine in the cytoplasm. RC06521 (EC 3.1.3.4), encoded by F13E6.5 or F53C3.13 or T28D9.3.
- Phosphatidylcholine + ceramide -> Sphingomyelin + diacylglycerol (phospholipids) in the cytoplasm. RC08969 (EC 2.7.8.27), encoded by W07E6.3 or sms-1 or sms-2 or sms-3.
- H2O + Sphingomyelin -> H+ + Choline phosphate + ceramide in the cytoplasm. RC02541 (EC 3.1.4.12), encoded by asm-1 or asm-2 or asm-3 or T27F6.6 or R05D11.9.
- ATP + ceramide -> H+ + ADP + Ceramide 1-phosphate in the cytoplasm. RC01495 (EC 2.7.1.138), encoded by cerk-1.
- H2O + Ceramide 1-phosphate -> Phosphate + ceramide in the cytoplasm. RC06522 (EC 3.1.3.4), encoded by F13E6.5 or F53C3.13 or T28D9.3.
- UDPglucose + ceramide -> H+ + UDP + glucocerebroside in the cytoplasm. RC01497 (EC 2.4.1.80), encoded by cgt-1 or cgt-2 or cgt-3.
- H2O + glucocerebroside -> D-Glucose + ceramide in the cytoplasm. RC01498 (EC 3.2.1.45), encoded by R08F11.1 or hpo-13 or gba-1 or gba-2 or gba-3 or gba-4.
- UDPgalactose + ceramide <-> H+ + UDP + galactocerebroside in the cytoplasm. RC01500 (EC 2.7.1.47), encoded by TBD.
- H2O + galactocerebroside -> D-Galactose + ceramide in the cytoplasm. RC03617 (EC 3.2.1.46), encoded by C29E4.10.
- H2O + galactosyl glucosyl ceramide <-> D-Galactose + glucocerebroside in the cytoplasm. RC06099 (EC 3.2.1.23), encoded by bgal-1 or bgal-2.
- R total Coenzyme A + sphingosylphosphorylcholine <-> H+ + CoA + Sphingomyelin in the cytoplasm. RC02543 (EC 2.3.1.24), encoded by hyl-1 or hyl-2 or lagr-1.
- H+ + NADH + O2 + dihydroceramide -> NAD+ + 2 H2O + ceramide in the cytoplasm. RCC0060 (EC 1.14.-.-), encoded by F33D4.4 or ttm-5.

Genes: sptl-1, sptl-2, sptl-3, hyl-1, hyl-2, lagr-1, W02F12.2, F33D4.4, ttm-5, asah-2, asah-1, W07E6.3, sms-1, sms-2, sms-3, asm-1, asm-2, asm-3, T27F6.6, R05D11.9, cerk-1, F13E6.5, F53C3.13, T28D9.3, cgt-1, cgt-2, cgt-3, R08F11.1, hpo-13, gba-1, gba-2, gba-3, gba-4, spl-1, tag-38, sphk-1, TBD, C29E4.10, bgal-1, bgal-2

Subsystem: Sphingolipid metabolism